Xenobiotic tolerance in an organism or community that the file does not name
Subsystem of SRR9220080.asm1 (Gibbons-Lab/2021_microbiome_course_data), a genome-scale metabolic model of an organism or community that the file does not name. It holds 10 reactions and 1 gene.
The model file names no subsystems; reactions are grouped by the subsystem or pathway that their identifiers have in BiGG, VMH, KEGG or MetaCyc, so a group may be only a fragment of its pathway.

reaction | equation | compartment | EC | gene rule | PMID
TNT nitroreductase 4 Hydroxylamino 2 6 dinitrotoluene | H+ + 2 Nicotinamide adenine dinucleotide phosphate - reduced + 2 4 6 Trinitrotoluene => 4 Hydroxylamino 2 6 dinitrotoluene + H2O + 2 Nicotinamide adenine dinucleotide phosphate | cytosol | - | k141_52_53 | -
2 4 6 dinitrotoluene meisenheimer dihydrideTNT derived hydroxylamines condensation | 4 Hydroxylamino 2 6 dinitrotoluene + 2 4 6 trinitrotoluene Meisenheimer dihydride complex => N N bis 3 5 dinitrotolyl amine + H2O + Nitrite | cytosol | - | none (spontaneous) | -
N N bis 3 5 dinitrotolyl  amine extrusion pump | N N bis 3 5 dinitrotolyl amine [cytosol] + H+ [periplasm] => N N bis 3 5 dinitrotolyl amine [extracellular space] + H+ [cytosol] | several | - | - | -
TNT nitroreductase 4 Hydroxylamino 2 6 dinitrotoluene | H+ + 2 Nicotinamide adenine dinucleotide - reduced + 2 4 6 Trinitrotoluene => 4 Hydroxylamino 2 6 dinitrotoluene + H2O + 2 Nicotinamide adenine dinucleotide | cytosol | - | k141_52_53 | -
TNT nitroreductase 2 Hydroxylamino 4 6 dinitrotoluene | H+ + 2 Nicotinamide adenine dinucleotide phosphate - reduced + 2 4 6 Trinitrotoluene => 2 Hydroxylamino 4 6 dinitrotoluene + H2O + 2 Nicotinamide adenine dinucleotide phosphate | cytosol | - | k141_52_53 | -
2 4 6 dinitrotoluene meisenheimer dihydrideTNT derived hydroxylamines condensation | 2 Hydroxylamino 4 6 dinitrotoluene + 2 4 6 trinitrotoluene Meisenheimer dihydride complex => N 2 methyl 3 5 dinitrophenyl 4 methyl 3 5 dinitroaniline + H2O + Nitrite | cytosol | - | none (spontaneous) | -
N  2 methyl 3 5 dinitrophenyl  4 methyl 3 5 dinitroaniline extrusion pump | N 2 methyl 3 5 dinitrophenyl 4 methyl 3 5 dinitroaniline [cytosol] + H+ [periplasm] => N 2 methyl 3 5 dinitrophenyl 4 methyl 3 5 dinitroaniline [extracellular space] + H+ [cytosol] | several | - | - | -
TNT nitroreductase 2 Hydroxylamino 4 6 dinitrotoluene | H+ + 2 Nicotinamide adenine dinucleotide - reduced + 2 4 6 Trinitrotoluene => 2 Hydroxylamino 4 6 dinitrotoluene + H2O + 2 Nicotinamide adenine dinucleotide | cytosol | - | k141_52_53 | -
TNT nitroreductase Meisenheimer monohydride complex forming | H+ + Nicotinamide adenine dinucleotide phosphate - reduced + 2 2 4 6 Trinitrotoluene => Nicotinamide adenine dinucleotide phosphate + 2 2 4 6 Trinitrotoluene Meisenheimer monohydride complex | cytosol | - | k141_52_53 | -
TNT nitroreductase Meisenheimer dihydride complex forming | H+ + Nicotinamide adenine dinucleotide phosphate - reduced + 2 2 4 6 Trinitrotoluene Meisenheimer monohydride complex => Nicotinamide adenine dinucleotide phosphate + 2 2 4 6 trinitrotoluene Meisenheimer dihydride complex | cytosol | - | k141_52_53 | -